GFM_MEintmetabat3119_SEED_model (celawson87/reverseEcology): Vitamin B6 metabolism
Organism: an organism or community that the file does not name
7 reactions and 6 genes.
The model file names no subsystems; reactions are grouped by the subsystem or pathway that their identifiers have in BiGG, VMH, KEGG or MetaCyc, so a group may be only a fragment of its pathway.

reaction | equation | compartment | EC | gene rule | PMID
O-Phospho-4-hydroxy-L-threonine phospho-lyase (adding water) | H2O + 4-(Phosphonooxy)-threonine -> 4-Hydroxy-L-threonine + H+ + Phosphate | cytosol_0 | 4.2.3.1 | kb|g.236114.CDS.288 | -
Pyridoxamine-5'-phosphate:oxygen oxidoreductase (deaminating) | H2O + Pyridoxamine phosphate + O2 -> Pyridoxal phosphate + NH3 + H2O2 | cytosol_0 | 1.4.3.5 | kb|g.236114.CDS.120 | -
rxn05144 | D-Ribulose5-phosphate + Glyceraldehyde3-phosphate + L-Glutamine -> 2 H+ + Pyridoxal phosphate + Phosphate + 3 H2O + L-Glutamate | cytosol_0 | - | kb|g.236114.CDS.455 or kb|g.236114.CDS.454 | -
O-Phospho-4-hydroxy-L-threonine:2-oxoglutarate aminotransferase | 4-(Phosphonooxy)-threonine + 2-Oxoglutarate <-> 2-Oxo-3-hydroxy-4-phosphobutanoate + L-Glutamate | cytosol_0 | 2.6.1.52 | kb|g.236114.CDS.119 | -
D-erythrose 4-phosphate:NAD+ oxidoreductase | D-Erythrose4-phosphate + H2O + NAD -> 2 H+ + NADH + 4-Phosphoerythronate | cytosol_0 | 1.2.1.72 | kb|g.236114.CDS.626 | -
Pyridoxine 5-phosphate:oxygen oxidoreductase (deaminating) | O2 + Pyridoxine phosphate -> Pyridoxal phosphate + H2O2 | cytosol_0 | 1.4.3.5 | kb|g.236114.CDS.120 | -
rxn05116 | H+ + 2-Amino-3-oxo-4-phosphonooxybutyrate -> CO2 + 3-Amino-2-oxopropyl phosphate | cytosol_0 | - | unknown gene | -

Genes: kb|g.236114.CDS.288, kb|g.236114.CDS.120, kb|g.236114.CDS.455, kb|g.236114.CDS.454, kb|g.236114.CDS.626, kb|g.236114.CDS.119